Threonine and Homoserine Biosynthesis in an organism or community that the file does not name
Subsystem of 2016_03_22_sbml_test (marichards/methanococcus), a genome-scale metabolic model of an organism or community that the file does not name. It holds 4 reactions and 3 genes.

1. O-Phospho-L-homoserine phospho-lyase (adding water) (rxn01069[c0]), EC 4.2.3.1, 4.2.99.2
   H2O + O-Phospho-L-homoserine → H+ + L-Threonine + Phosphate  (cytosol)
   Genes: kb|g.575.peg.135

2. O-Phospho-4-hydroxy-L-threonine phospho-lyase (adding water) (rxn03446[c0]), EC 4.2.3.1
   H2O + 4-(Phosphonooxy)-threonine → H+ + Phosphate + 4-Hydroxy-L-threonine  (cytosol)
   Genes: kb|g.575.peg.135

3. ATP:L-aspartate 4-phosphotransferase (rxn00337[c0]), EC 2.7.2.4
   H+ + ATP + L-Aspartate ⇌ ADP + 4-Phospho-L-aspartate  (cytosol)
   Genes: kb|g.575.peg.1017

4. L-Aspartate-4-semialdehyde:NADP+ oxidoreductase (phosphorylating) (rxn01643[c0]), EC 1.2.1.11
   NADPH + 4-Phospho-L-aspartate → NADP + Phosphate + L-Aspartate4-semialdehyde  (cytosol)
   Genes: kb|g.575.peg.1391

Genes: kb|g.575.peg.135, kb|g.575.peg.1017, kb|g.575.peg.1391